A KEGG organism pathway
Organism: Aquiluna sp. Uisw_065 (Prokaryotes > Bacteria > Actinomycetota > Aquiluna)
Genes are placed on KEGG's reference pathway by orthology. The organism may not use every step.
Only part of this genome's gene assignments is listed here.

[Reactions]
  (2S,4S)-4-Hydroxy-2,3,4,5-tetrahydrodipicolinate => 2,3,4,5-Tetrahydrodipicolinate. 2,3,4,5-Tetrahydrodipicolinate + NAD+ + H2O <=> (2S,4S)-4-Hydroxy-2,3,4,5-tetrahydrodipicolinate + NADH + H+ (R04198, EC 1.17.1.8). Catalysed by 4-hydroxy-tetrahydrodipicolinate reductase: dapB (ABXT50_02130).
  (2S,4S)-4-Hydroxy-2,3,4,5-tetrahydrodipicolinate => 2,3,4,5-Tetrahydrodipicolinate. 2,3,4,5-Tetrahydrodipicolinate + NADP+ + H2O <=> (2S,4S)-4-Hydroxy-2,3,4,5-tetrahydrodipicolinate + NADPH + H+ (R04199, EC 1.17.1.8). Catalysed by 4-hydroxy-tetrahydrodipicolinate reductase: dapB.
  2,3,4,5-Tetrahydrodipicolinate => N-Succinyl-2-L-amino-6-oxoheptanedioate. Succinyl-CoA + 2,3,4,5-Tetrahydrodipicolinate + H2O <=> CoA + N-Succinyl-2-L-amino-6-oxoheptanedioate (R04365, EC 2.3.1.117). Catalysed by 2,3,4,5-tetrahydropyridine-2,6-dicarboxylate N-succinyltransferase: dapD (ABXT50_01720).
  L-Citrulline + L-Aspartate => N-(L-Arginino)succinate. ATP + L-Citrulline + L-Aspartate <=> AMP + Diphosphate + N-(L-Arginino)succinate (R01954, EC 6.3.4.5). Catalysed by argininosuccinate synthase: argG (ABXT50_04300).
  2-Dehydro-3-deoxy-D-arabino-heptonate 7-phosphate => 3-Dehydroquinate. 2-Dehydro-3-deoxy-D-arabino-heptonate 7-phosphate <=> 3-Dehydroquinate + Orthophosphate (R03083, EC 4.2.3.4). Catalysed by 3-dehydroquinate synthase: aroB (ABXT50_03275).
  Phosphoenolpyruvate => Pyruvate. ATP + Pyruvate <=> ADP + Phosphoenolpyruvate (R00200, EC 2.7.1.40). Catalysed by pyruvate kinase: pyk (ABXT50_03115).
  L-Threonine => 2-Oxobutanoate. L-Threonine <=> 2-Oxobutanoate + Ammonia (R00996, EC 4.3.1.19). Catalysed by threonine dehydratase: ilvA (ABXT50_04995).
  L-Methionine => S-Adenosyl-L-methionine. Orthophosphate + Diphosphate + S-Adenosyl-L-methionine <=> ATP + L-Methionine + H2O (R00177, EC 2.5.1.6). Catalysed by S-adenosylmethionine synthetase: metK (ABXT50_03205).
  L-Serine => Pyruvate. L-Serine <=> Pyruvate + Ammonia (R00220, EC 4.3.1.19). Catalysed by threonine dehydratase: ilvA.

The pathway described above: Biosynthesis of amino acids - Aquiluna sp. Uisw_065
KEGG pathway aqw01230
Class: Pathway map
